One subsystem of Gut microbiome atlas model msp_0331, a genome-scale metabolic model of Oscillibacter sp. KLE 1728 & KLE 1745 & sp. PEA192 / Oscillospiraceae VE202-24 (metagenomic species pangenome msp_0331): 9 reactions.
The model file names no subsystems; reactions are grouped by the subsystem or pathway that their identifiers have in BiGG, VMH, KEGG or MetaCyc, so a group may be only a fragment of its pathway.

reaction | equation | compartment | EC | gene rule | PMID
Oxalosuccinate:NADP+ oxidoreductase (decarboxylating) | H+ + Oxalosuccinate => CO2 + 2-Oxoglutarate | cytosol | 1.1.1.42 | - | -
2-oxoglutarate:ferredoxin oxidoreductase (decarboxylating) | CoA + 2-Oxoglutarate + 2 Oxidizedferredoxin => CO2 + 2 H+ + Succinyl-CoA + 2 Reducedferredoxin | cytosol | 1.2.7.3 | - | -
Pyruvate:carbon-dioxide ligase (ADP-forming) | ATP + Pyruvate + H2CO3 <=> ADP + Phosphate + Oxaloacetate + H+ | cytosol | 6.4.1.1 | - | -
Citrate oxaloacetate-lyase ((pro-3S)-CH2COO- -> acetyl-CoA) | H2O + Acetyl-CoA + Oxaloacetate => CoA + H+ + Citrate | cytosol | 2.3.3.1, 2.3.3.3, 4.1.3.7 | - | -
citrate hydro-lyase | Citrate <=> H2O + cis-Aconitate | cytosol | 4.2.1.3, 4.2.1.4 | - | -
isocitrate hydro-lyase | Isocitrate <=> H2O + cis-Aconitate | cytosol | 4.2.1.3 | - | -
(S)-Malate hydro-lyase | L-Malate <=> H2O + Fumarate | cytosol | 4.2.1.2 | - | -
Succinate:ubiquinone oxidoreductase | Succinate + Q <=> Fumarate + QH2 | cytosol | 1.3.5.1 | - | -
Isocitrate:NADP+ oxidoreductase (decarboxylating) | NADPH + H+ + Oxalosuccinate => NADP + Isocitrate | cytosol | 1.1.1.42 | - | -

Subsystem: Citrate cycle (TCA cycle)